One subsystem of MEint3163 (celawson87/reverseEcology), a genome-scale metabolic model of an organism or community that the file does not name: 5 reactions and 3 genes.
The model file names no subsystems; reactions are grouped by the subsystem or pathway that their identifiers have in BiGG, VMH, KEGG or MetaCyc, so a group may be only a fragment of its pathway.

1. UDPMurAc(oyl-L-Ala-D-gamma-Glu-L-Lys-D-Ala-D-Ala):undecaprenyl-, EC 2.7.8.13
   Undecaprenylphosphate + UDP-N-acetylmuramoyl-L-alanyl-D-glutamyl-6-carboxy-L-lysyl-D-alanyl- D-alanine <=> UMP + Undecaprenyl-diphospho-N-acetylmuramoyl-L-alanyl-D-glutamyl-meso-2-6-diaminopimeloyl-D-alanyl-D-alanine  (cytosol)
   Genes: MEint3163_CDS_3366

2. UDPMurAc(oyl-L-Ala-D-gamma-Glu-L-Lys-D-Ala-D-Ala):undecaprenyl-, EC 2.7.8.13
   Undecaprenylphosphate + UDPMurAc(oyl-L-Ala-D-gamma-Glu-L-Lys-D-Ala-D-Ala) <=> UMP + MurAc(oyl-L-Ala-D-gamma-Glu-L-Lys-D-Ala-D-Ala)-diphospho- undecaprenol  (cytosol)
   Genes: MEint3163_CDS_3366

3. UDP-N-acetylglucosamine-N-acetylmuramyl-(pentapeptide)pyrophosphoryl-undecaprenol N-acetylglucosamine transferase, EC 2.4.1.227
   UDP-N-acetylglucosamine + MurAc(oyl-L-Ala-D-gamma-Glu-L-Lys-D-Ala-D-Ala)-diphospho- undecaprenol <=> UDP + Undecaprenyl-diphospho-N-acetylmuramoyl-(N-acetylglucosamine)-L-alanyl-gamma-D-glutamyl-L-lysyl-D-alanyl-D-alanine  (cytosol)
   Genes: MEint3163_CDS_3363

4. Undecaprenyl-diphospho-N-acetylmuramoyl-(N-acetylglucosamine)-, EC 6.3.5.-
   ATP + NH3 + Undecaprenyl-diphospho-N-acetylmuramoyl-(N-acetylglucosamine)-L-alanyl-gamma-D-glutamyl-L-lysyl-D-alanyl-D-alanine => ADP + Phosphate + H+ + Undecaprenyl-diphospho-N-acetylmuramoyl-(N-acetylglucosamine)-L-alanyl-D-isoglutaminyl-L-lysyl-D-alanyl-D-alanine  (cytosol)
   Genes: MEint3163_CDS_2974

5. UDP-N-acetylglucosamine-N-acetylmuramyl-(pentapeptide)pyrophosphoryl-undecaprenol N-acetylglucosamine transferase, EC 2.4.1.227
   UDP-N-acetylglucosamine + Undecaprenyl-diphospho-N-acetylmuramoyl-L-alanyl-D-glutamyl-meso-2-6-diaminopimeloyl-D-alanyl-D-alanine <=> UDP + Undecaprenyl-diphospho-N-acetylmuramoyl--N-acetylglucosamine-L-ala-D-glu-meso-2-6-diaminopimeloyl-D-ala-D-ala  (cytosol)
   Genes: MEint3163_CDS_3363

Genes: MEint3163_CDS_2974, MEint3163_CDS_3363, MEint3163_CDS_3366

Subsystem: Peptidoglycan biosynthesis